L-arginine biosynthesis III (via N-acetyl-L-citrulline) in an organism or community that the file does not name
Subsystem of BT (cumbof/muODE), a genome-scale metabolic model of an organism or community that the file does not name. It holds 8 reactions and 8 genes.

1. hydrogen-carbonate:L-glutamine amido-ligase (ADP-forming, carbamate-phosphorylating), EC 6.3.5.5
   H2O + 2 ATP + L-Glutamine + H2CO3 => 2 H+ + 2 ADP + Phosphate + L-Glutamate + Carbamoylphosphate  (cytosol)
   Genes: (CP092641_1_1762 or CP092641_1_3264) and CP092641_1_3263
   KEGG R00575; MetaNetX MNXR96485

2. Acetyl-CoA:L-glutamate N-acetyltransferase, EC 2.3.1.1
   L-Glutamate + Acetyl-CoA => H+ + CoA + N-Acetyl-L-glutamate  (cytosol)
   Genes: CP092641_1_1620
   KEGG R00259; MetaNetX MNXR95259

3. ATP:N-acetyl-L-glutamate 5-phosphotransferase, EC 2.7.2.8
   ATP + N-Acetyl-L-glutamate <=> ADP + n-acetylglutamyl-phosphate  (cytosol)
   Genes: CP092641_1_1278
   KEGG R02649; MetaNetX MNXR95256

4. N-acetyl-L-glutamate-5-semialdehyde:NADP+ 5-oxidoreductase (phosphrylating), EC 1.2.1.38
   Phosphate + NADP + 2-Acetamido-5-oxopentanoate <=> H+ + NADPH + n-acetylglutamyl-phosphate  (cytosol)
   Genes: CP092641_1_1653
   KEGG R03443; MetaNetX MNXR95530

5. N2-Acetyl-L-ornithine:2-oxoglutarate aminotransferase, EC 2.6.1.11
   2-Oxoglutarate + N-Acetylornithine <=> L-Glutamate + 2-Acetamido-5-oxopentanoate  (cytosol)
   Genes: CP092641_1_1652
   KEGG R02283; MetaNetX MNXR95388

6. L-Citrulline:L-aspartate ligase (AMP-forming), EC 6.3.4.5
   ATP + L-Aspartate + Citrulline => 2 H+ + AMP + PPi + L-Argininosuccinate  (cytosol)
   Genes: CP092641_1_1654
   MetaNetX MNXR95949

7. 2-(Nomega-L-arginino)succinate arginine-lyase (fumarate-forming), EC 4.3.2.1
   L-Argininosuccinate <=> Fumarate + L-Arginine  (cytosol)
   Genes: CP092641_1_1620
   MetaNetX MNXR95948

8. rxn07456, EC 6.3.5.5
   2 ATP + H2CO3 + NH3 => 2 H+ + 2 ADP + Phosphate + Carbamoylphosphate  (cytosol)
   Genes: (CP092641_1_1762 or CP092641_1_3264) and CP092641_1_3263
   KEGG R07641; MetaNetX MNXR96486